iAK692_autotrophy.xml (MEWorkbench/biocomponents): Glycine and Serine Metabolism
Organism: an organism or community that the file does not name
9 reactions and 10 genes.

1. SP0134, EC 3.1.3.3
   3-phospho-serine + H2O -> L-serine + phosphate  (cytosol)
   Genes: SPLC1_S533530

2. SP0131, EC 4.3.1.17
   L-serine <-> pyruvate + NH4+  (cytosol)
   Genes: SPLC1_S340090 or SPLC1_S081830

3. SP0135, EC 2.1.2.1
   5,10-methylene-THF + glycine + H2O <-> L-serine + tetrahydrofolate  (cytosol)
   Genes: SPLC1_S360760

4. SP0421, EC 2.6.1.45
   glyoxylate + L-serine -> hydroxypyruvate + glycine  (cytosol)
   Genes: SPLC1_S101340 Closed in the default model.

5. SP0580, EC 1.4.4.2
   H-protein-(lipoyl)lysine + glycine -> H-protein-S-(aminomethyldihydrolipoyl)lysine + CO2  (cytosol)
   Genes: SPLC1_S200660 Closed in the default model.

6. SP0581, EC 2.1.2.10
   H-protein-S-(aminomethyldihydrolipoyl)lysine + tetrahydrofolate -> H-protein-(dihydrolipoyl)lysine + 5,10-methylene-THF + NH4+  (cytosol)
   Genes: SPLC1_S101860 Closed in the default model.

7. SP0582, EC 1.8.1.4
   H-protein-(dihydrolipoyl)lysine + NAD+ -> H-protein-(lipoyl)lysine + NADH + H+  (cytosol)
   Genes: SPLC1_S520390 Closed in the default model.

8. SP0142, EC 2.7.1.31
   glycerate + ATP -> 3-phosphoglycerate + ADP + H+  (cytosol)
   Genes: SPLC1_S530030

9. SP0132, EC 1.1.1.95
   3-phosphoglycerate + NAD+ -> 3-phospho-hydroxypyruvate + NADH + H+  (cytosol)
   Genes: SPLC1_S240360

Genes: SPLC1_S340090, SPLC1_S081830, SPLC1_S240360, SPLC1_S533530, SPLC1_S360760, SPLC1_S530030, SPLC1_S101340, SPLC1_S200660, SPLC1_S101860, SPLC1_S520390